Microcystis_aeruginosa_TAIHU98_net_KBase_model (jackmeersman/ComputationalBiologyResearch): One carbon pool by folate
Organism: Microcystis aeruginosa TAIHU98
10 reactions and 6 genes.
The model file names no subsystems; reactions are grouped by the subsystem or pathway that their identifiers have in BiGG, VMH, KEGG or MetaCyc, so a group may be only a fragment of its pathway.

1. 5-methyltetrahydrofolate:NADP+ oxidoreductase, EC 1.5.1.20
   NADP + 5-Methyltetrahydrofolate <-> NADPH + H+ + 5-10-Methylenetetrahydrofolate  (cytosol_0)
   Genes: kb|g.24499.CDS.4899

2. 5,10-methylenetetrahydrofolate:NADP+ oxidoreductase, EC 1.5.1.5
   NADP + 5-10-Methylenetetrahydrofolate <-> NADPH + 5-10-Methenyltetrahydrofolate  (cytosol_0)
   Genes: (kb|g.24499.CDS.2173) and (kb|g.24499.CDS.2173)

3. 5,10-Methenyltetrahydrofolate 5-hydrolase(decyclizing), EC 3.5.4.9
   H2O + 5-10-Methenyltetrahydrofolate <-> H+ + 10-Formyltetrahydrofolate  (cytosol_0)
   Genes: (kb|g.24499.CDS.2173) and (kb|g.24499.CDS.2173)

4. rxn03005, EC 2.1.2.2
   2 H+ + Tetrahydrofolate + N-Formyl-GAR <-> H2O + 5-10-Methenyltetrahydrofolate + GAR  (cytosol_0)
   Genes: kb|g.24499.CDS.4107

5. S Aminomethyldihydrolipoylprotein 6S tetrahydrofolate aminomethyltransferase ammonia forming, EC 2.1.2.10
   H2O + 5-10-Methenyltetrahydrofolate <-> H+ + 5-Formyltetrahydrofolate  (cytosol_0)
   Genes: kb|g.24499.CDS.4107

6. 5-Formyltetrahydrofolate:L-glutamate N-formiminotransferase, EC 2.1.2.5
   L-Glutamate + 5-Formyltetrahydrofolate <-> H+ + Tetrahydrofolate + N-Formyl-L-glutamate  (cytosol_0)
   Genes: kb|g.24499.CDS.4020 or kb|g.24499.CDS.3451

7. 5-Formyltetrahydrofolate cyclo-ligase (ADP-forming), EC 6.3.3.2
   ATP + 5-Formyltetrahydrofolate -> ADP + Phosphate + 5-10-Methenyltetrahydrofolate  (cytosol_0)
   Genes: kb|g.24499.CDS.417

8. 5-methyltetrahydrofolate:NAD+ oxidoreductase, EC 1.5.1.20
   NAD + 5-Methyltetrahydrofolate <-> NADH + H+ + 5-10-Methylenetetrahydrofolate  (cytosol_0)
   Genes: kb|g.24499.CDS.4899

9. 5,6,7,8-Tetrahydrofolate:NAD+ oxidoreductase, EC 1.5.1.3
   Folate + 2 NADH + 2 H+ -> 2 NAD + Tetrahydrofolate  (cytosol_0)
   Genes: unknown gene

10. 5,6,7,8-Tetrahydrofolate:NADP+ oxidoreductase, EC 1.5.1.3
   H+ + NADPH + Dihydrofolate -> Tetrahydrofolate + NADP  (cytosol_0)
   Genes: unknown gene